bisabolene biosynthesis (engineered) in Phenylobacterium zucineum
Subsystem of Phenylobacterium-zucineum (paromita98/RECONSTRUCTION-OF-GENOME-SCALE-METABOLIC-MODEL), a genome-scale metabolic model of Phenylobacterium zucineum. It holds 4 reactions.

1. Isopentenyl-diphosphate delta3-delta2-isomerase (rxn00830_c0), EC 5.3.3.2
   Isopentenyldiphosphate <-> DMAPP  (cytosol)

2. Dimethylallyl-diphosphate:isopentenyl-diphosphate (rxn01213_c0), EC 2.5.1.1
   Isopentenyldiphosphate + DMAPP <-> H+ + PPi + Geranyldiphosphate  (cytosol)

3. Geranyl-diphosphate:isopentenyl-diphosphate geranyltrans-transferase (rxn01466_c0), EC 2.5.1.10
   Isopentenyldiphosphate + Geranyldiphosphate -> H+ + PPi + Farnesyldiphosphate  (cytosol)

4. Isopentenyl phosphate isomerase (rxn13773_c0), EC 5.3.3.2
   Isopentenyl phosphate <-> DMAP  (cytosol)